A KEGG organism pathway
Organism: Burkholderia cenocepacia J2315 (Prokaryotes > Bacteria > Betaproteobacteria > Burkholderia)
The steps and any description are KEGG's general ones. This genome's genes are matched to them by orthology.

Reactions
trans,trans-Farnesyl diphosphate => Presqualene diphosphate. 2 trans,trans-Farnesyl diphosphate <=> Diphosphate + Presqualene diphosphate (R00702, EC 2.5.1.21). Catalysed by farnesyl-diphosphate farnesyltransferase: BCAM1397A.
Presqualene diphosphate => Squalene. Presqualene diphosphate + NADPH + H+ <=> Diphosphate + Squalene + NADP+ (R02872, EC 2.5.1.21). Catalysed by farnesyl-diphosphate farnesyltransferase: BCAM1397A.

This pathway is Steroid biosynthesis - Burkholderia cenocepacia J2315.
KEGG pathway bcj00100
Class: Metabolism > Lipid metabolism
